blankName (saracardoso/Metabolic_Models): Cholesterol biosynthesis 3 (Kandustch-Russell pathway)
Organism: Homo sapiens
16 reactions and 9 genes.

reaction | equation | compartment | EC | gene rule | PMID
MAR01535 | H+ + lanosterol + NADPH → 24,25-dihydrolanosterol + NADP+ | cytosol | 1.3.1.72 | DHCR24 | -
MAR01536 | 24,25-dihydrolanosterol + H+ + NADPH + O2 → 4,4-dimethyl-14alpha-hydroxymethyl-5alpha-cholesta-8-en-3beta-ol + H2O + NADP+ | cytosol | 1.14.13.70 | CYP51A1 | -
MAR01538 | 4,4-dimethyl-14alpha-hydroxymethyl-5alpha-cholesta-8-en-3beta-ol + H+ + NADPH + O2 → 4,4-dimethyl-14alpha-formyl-5alpha-cholesta-8-en-3beta-ol + 2 H2O + NADP+ | cytosol | 1.14.13.70 | CYP51A1 | -
MAR01539 | 4,4-dimethyl-14alpha-formyl-5alpha-cholesta-8-en-3beta-ol + NADPH + O2 → 4,4-dimethyl-5alpha-cholesta-8,14-dien-3-beta-ol + formate + H2O + NADP+ | cytosol | 1.14.13.70 | CYP51A1 | -
MAR01540 | 4,4-dimethyl-5alpha-cholesta-8,14-dien-3-beta-ol + H+ + NADPH → 4,4-dimethyl-5alpha-cholesta-8-en-3-beta-ol + NADP+ | cytosol | 1.3.1.70 | LBR or TM7SF2 | 11111101
MAR01543 | 4,4-dimethyl-5alpha-cholesta-8-en-3-beta-ol + H+ + NADPH + O2 → 4alpha-hydroxymethyl-4beta-methyl-5alpha-cholesta-8-en-3beta-ol + H2O + NADP+ | cytosol | 1.14.13.72 | MSMO1 or FAXDC2 | -
MAR01544 | 4alpha-hydroxymethyl-4beta-methyl-5alpha-cholesta-8-en-3beta-ol + H+ + NADPH + O2 → 4alpha-formyl-4beta-methyl-5alpha-cholesta-8-en-3beta-ol + 2 H2O + NADP+ | cytosol | 1.14.13.72 | MSMO1 or FAXDC2 | -
MAR01545 | 4alpha-formyl-4beta-methyl-5alpha-cholesta-8-en-3beta-ol + H+ + NADPH + O2 → 4alpha-carboxy-4beta-methyl-5alpha-cholesta-8-en-3beta-ol + H2O + NADP+ | cytosol | 1.14.13.72 | MSMO1 or FAXDC2 | -
MAR01546 | 4alpha-carboxy-4beta-methyl-5alpha-cholesta-8-en-3beta-ol + NADP+ → 4alpha-methyl-5alpha-cholesta-8-en-3-one + CO2 + H+ + NADPH | cytosol | 1.1.1.170 | NSDHL | -
MAR01547 | 4alpha-methyl-5alpha-cholesta-8-en-3-one + H+ + NADPH → 4alpha-methyl-cholesta-8-enol + NADP+ | cytosol | 1.1.1.270 | HSD17B7 | -
MAR01548 | 4alpha-methyl-cholesta-8-enol + H+ + NADPH + O2 → 4alpha-hydroxymethyl-5alpha-cholesta-8-en-3beta-ol + H2O + NADP+ | cytosol | 1.14.13.72 | MSMO1 or FAXDC2 | -
MAR01549 | 4alpha-hydroxymethyl-5alpha-cholesta-8-en-3beta-ol + H+ + NADPH + O2 → 4alpha-formyl-5alpha-cholesta-8-en-3beta-ol + 2 H2O + NADP+ | cytosol | 1.14.13.72 | MSMO1 or FAXDC2 | -
MAR01550 | 4alpha-formyl-5alpha-cholesta-8-en-3beta-ol + H+ + NADPH + O2 → 4alpha-carboxy-5alpha-cholesta-8-en-3beta-ol + H2O + NADP+ | cytosol | 1.14.13.72 | MSMO1 or FAXDC2 | -
MAR01551 | 4alpha-carboxy-5alpha-cholesta-8-en-3beta-ol + NADP+ → 5alpha-cholesta-8-en-3-one + CO2 + H+ + NADPH | cytosol | 1.1.1.170 | NSDHL | -
MAR01552 | 5alpha-cholesta-8-en-3-one + H+ + NADPH → cholestenol + NADP+ | cytosol | 1.1.1.270 | HSD17B7 | -
MAR01553 | cholestenol → lathosterol | cytosol | 5.3.3.5 | EBP | 11111101, 12133002, 4475632, 5810070

Genes: DHCR24, CYP51A1, LBR, TM7SF2, MSMO1, FAXDC2, NSDHL, HSD17B7, EBP